One subsystem of Leifsonia xyli subsp. xyli str. CTCB07 SEED model (ModelSEED/ProjectNotebooks), a genome-scale metabolic model of Leifsonia xyli subsp. xyli str. CTCB07: 7 reactions and 7 genes.

1. ADPribose ribophosphohydrolase, EC 3.6.1.13
   H2O + ADPribose -> AMP + ribose-5-phosphate  (cytosol)
   Genes: peg.1557

2. quinolinate synthase, EC 2.5.1.72
   Glycerone-phosphate + Iminoaspartate -> 2 H2O + Phosphate + H+ + Quinolinate  (cytosol)
   Genes: peg.1096

3. Nicotinate-nucleotide:pyrophosphate phosphoribosyltransferase, EC 2.4.2.19
   2 H+ + PRPP + Quinolinate -> CO2 + PPi + Nicotinate ribonucleotide  (cytosol)
   Genes: peg.1054

4. Nicotinate D-ribonucleotide:pyrophosphate phosphoribosyltransferase, EC 2.4.2.11
   PPi + Nicotinate ribonucleotide <-> H+ + PRPP + Niacin  (cytosol)
   Genes: peg.810

5. ATP:nicotinamide-nucleotide adenylyltransferase, EC 2.7.7.1
   ATP + Nicotinate ribonucleotide <-> PPi + Deamido-NAD  (cytosol)
   Genes: peg.193

6. Deamino-NAD+:ammonia ligase (AMP-forming), EC 6.3.1.5
   ATP + NH3 + Deamido-NAD -> NAD + PPi + AMP  (cytosol)
   Genes: peg.748

7. ATP:NAD+ 2'-phosphotransferase, EC 2.7.1.23
   ATP + NAD <-> NADP + ADP  (cytosol)
   Genes: peg.1554

Subsystem: NAD and NADP cofactor biosynthesis global